36809.583 (emmamglass/ProbioticsAndWomensHealth): Caprolactam degradation
Organism: Mycobacteroides abscessus
5 reactions and 29 genes.
The model file names no subsystems; reactions are grouped by the subsystem or pathway that their identifiers have in BiGG, VMH, KEGG or MetaCyc, so a group may be only a fragment of its pathway.
Gene identifiers with a prefix, such as rha:RHA1_ro09035, appear to be sequence matches in KEGG and can belong to other species.

1. Cyclohexanone,Nadph:Oxygen Oxidoreductase (6-Hydroxylating 1,2-Lactonizing), EC 1.14.13.22
   Cyclohexanone + NADPH + O2 + H+ -> 2-Oxepanone + H2O + NADP  (cytosol)
   Genes: rha:RHA1_ro09035 or mbb:BCG_1454c or aci:ACIAD2339 or mshg:MSG_00343 or mfj:MFLOJ_28280 or mjd:JDM601_0116

2. epsilon-Caprolactone lactonohydrolase, EC 3.1.1.-, 3.1.1.17
   2-Oxepanone + H2O -> 6-Hydroxyhexanoate + H+  (cytosol)
   Genes: kphy:AOZ06_24390 or gph:GEMMAAP_11135 or lmoi:VV02_08280 or amyc:CU254_15790 or age:AA314_00828 or pla:Plav_1797 or pmob:HG718_02890 or mid:MIP_04719 or noz:DMB37_29945 or msao:MYCSP_02005 or mmal:CKJ54_10500 or bbh:BN112_0944 or miz:BAB75_04735 or brc:BCCGELA001_30945 or lmoi:VV02_16325

3. rxn04472, EC 1.14.13.22
   2-Hydroxycyclohexan-1-one + NADPH + O2 + H+ -> 1-Oxa-2-oxo-3-hydroxycycloheptane + H2O + NADP  (cytosol)
   Genes: rha:RHA1_ro09035 or mbb:BCG_1454c or aci:ACIAD2339 or mshg:MSG_00343 or mfj:MFLOJ_28280 or mjd:JDM601_0116

4. N-cyclohexylformamide hydro-lyase, EC 4.2.1.103
   N-Cyclohexylformamide + H+ <-> Cyclohexyl isocyanide + H2O  (cytosol)
   Genes: tgr:Tgr7_1680 or sacc:EYD13_19550 or mabb:MASS_0927 or nsr:NS506_06697 or gur:Gura_3530 or dko:I596_3290

5. rxn04754, EC 1.14.15.-
   Cyclohexane + NADH + O2 + H+ -> Hexalin + H2O + NAD  (cytosol)
   Genes: amd:AMED_6400 or mab:MAB_3598c

Genes: kphy:AOZ06_24390, gph:GEMMAAP_11135, lmoi:VV02_08280, amyc:CU254_15790, age:AA314_00828, pla:Plav_1797, pmob:HG718_02890, mid:MIP_04719, noz:DMB37_29945, msao:MYCSP_02005, mmal:CKJ54_10500, bbh:BN112_0944, miz:BAB75_04735, brc:BCCGELA001_30945, lmoi:VV02_16325, rha:RHA1_ro09035, mbb:BCG_1454c, aci:ACIAD2339, mshg:MSG_00343, mfj:MFLOJ_28280, mjd:JDM601_0116, tgr:Tgr7_1680, sacc:EYD13_19550, mabb:MASS_0927, nsr:NS506_06697, gur:Gura_3530, dko:I596_3290, amd:AMED_6400, mab:MAB_3598c